1359162.3 (emmamglass/PATHGENN): Folate biosynthesis
Organism: Anaplasma phagocytophilum str. Webster
9 reactions and 7 genes.
The model file names no subsystems; reactions are grouped by the subsystem or pathway that their identifiers have in BiGG, VMH, KEGG or MetaCyc, so a group may be only a fragment of its pathway.
Gene identifiers with a prefix, such as aph:APH_0814, appear to be sequence matches in KEGG and can belong to other species.

1. Gtp 8,9-Hydrolase (rxn00302_c), EC 3.5.4.16
   H2O + GTP → Formamidopyrimidine nucleoside triphosphate + H+  (cytosol)
   Genes: aph:APH_0814 or apd:YYY_03775 or aph:APH_0706

2. Formamidopyrimidine Nucleoside Triphosphate Amidohydrolase (rxn03419_c), EC 3.5.4.16
   H2O + Formamidopyrimidine nucleoside triphosphate ⇌ 2,5-Diaminopyrimidine nucleoside triphosphate + Formate + H+  (cytosol)
   Genes: aph:APH_0814 or apd:YYY_03775 or aph:APH_0706

3. 2,5-Diaminopyrimidine Nucleoside Triphosphate Mutase (rxn03421_c), EC 3.5.4.16
   2,5-Diaminopyrimidine nucleoside triphosphate ⇌ 2,5-Diamino-6-(5'-triphosphoryl-3',4'-trihydroxy-2'-oxopentyl)- amino-4-oxopyrimidine  (cytosol)
   Genes: aph:APH_0814 or apd:YYY_03775 or aph:APH_0706

4. 2-Amino-4-Hydroxy-6-(Erythro-1,2,3-Trihydroxypropyl) Dihydropteridine Triphosphate Hydrolase (rxn03174_c), EC 3.5.4.16
   2,5-Diamino-6-(5'-triphosphoryl-3',4'-trihydroxy-2'-oxopentyl)- amino-4-oxopyrimidine → 7,8-Dihydroneopterin 3'-triphosphate + H2O  (cytosol)
   Genes: aph:APH_0814 or apd:YYY_03775 or aph:APH_0706

5. Dihydroneopterin Aldolase (rxn30368_c), EC 4.1.2.25
   Dihydroneopterin ⇌ Glycolaldehyde + 6-hydroxymethyl dihydropterin  (cytosol)
   Genes: aph:APH_0628

6. 2-amino-4-hydroxy-6-hydroxymethyldihydropteridine diphosphokinase (rxn30396_c), EC 2.7.6.3
   6-hydroxymethyl dihydropterin + ATP ⇌ 2-Amino-4-hydroxy-6-hydroxymethyl-7-8-dihydropteridinediphosphate + AMP + 2 H+  (cytosol)
   Genes: apy:YYU_01025

7. (2-amino-4-hydroxy-7,8-dihydropteridin-6-yl)methyl-diphosphate:4-aminobenzoate 2-amino-4-hydroxydihydropteridine-6-methenyltransferase (rxn30380_c), EC 2.5.1.15
   ABEE + 2-Amino-4-hydroxy-6-hydroxymethyl-7-8-dihydropteridinediphosphate → PPi + Dihydropteroate  (cytosol)
   Genes: aph:APH_0254

8. 7,8-dihydrofolate synthetase (rxn19488_c), EC 6.3.2.12, 6.3.2.17
   Dihydropteroate + ATP + L-Glutamate → Dihydrofolate + ADP + Phosphate + H+  (cytosol)
   Genes: aph:APH_0747

9. 2-Amino-4-hydroxy-6-hydroxymethyl-7,8-dihydropteridine:4- (rxn30369_c), EC 2.5.1.15
   ABEE + 6-hydroxymethyl dihydropterin ⇌ H2O + Dihydropteroate  (cytosol)
   Genes: aph:APH_0254

Genes: aph:APH_0747, aph:APH_0814, apd:YYY_03775, aph:APH_0706, apy:YYU_01025, aph:APH_0254, aph:APH_0628